AGORA2 Streptococcus intermedius JTH08: Nucleotide interconversion
Organism: Streptococcus intermedius JTH08
59 reactions and 30 genes.

- ATP + Deoxycytidine ⇌ ADP + dCMP + proton in the cytosol. deoxycytidine kinase (EC 2.7.1.74), no gene assigned.
- ATP + dCMP ⇌ ADP + dCDP in the cytosol. Cytidylate Kinase (dCMP) (EC 2.7.4.13, 2.7.4.14, 2.7.4.25), encoded by g.27005.CDS.1264.
- AMP + dCTP ⇌ ADP + dCDP in the cytosol. adenylate kinase (dCTP), encoded by 591365.3.1690_17.peg.
- ATP + dCDP ⇌ ADP + dCTP in the cytosol. Nucleoside-Diphosphate Kinase (ATP:dCDP) (EC 2.7.4.6), encoded by g.27005.CDS.648.
- AMP + ATP ⇌ 2 ADP in the cytosol. Adenylate Kinase (EC 2.7.4.3), encoded by 591365.3.1690_17.peg.
- AMP + GTP ⇌ ADP + GDP in the cytosol. Adentylate Kinase (GTP) (EC 2.7.4.10, 2.7.4.4), encoded by 591365.3.1690_17.peg.
- ATP → 3,5-cyclic AMP(1-) + Diphosphate in the cytosol. Adenylate Cyclase (EC 4.6.1.1), encoded by g.27005.CDS.1417 or g.27005.CDS.1417.
- Adenosine + ATP → ADP + AMP + proton in the cytosol. Adenosine Kinase (EC 2.7.1.20, 2.7.1.74), encoded by g.27005.CDS.1714.
- ADPribose + Water → AMP + 2 proton + alpha-D-Ribose 5-phosphate in the cytosol. ADPribose Diphosphatase (EC 3.6.1.13), encoded by g.27005.CDS.142 or g.27005.CDS.771.
- Water + adenosine 3,5-bismonophosphate(4-) → AMP + hydrogenphosphate in the cytosol. 3, 5-Bisphosphate Nucleotidase (EC 3.1.3.7, 3.1.3.97), no gene assigned.
- ATP + Cytidine → ADP + CMP + proton in the cytosol. ATPcytidine 5-Phosphotransferase (EC 2.7.1.213, 2.7.1.48), encoded by g.27005.CDS.1171.
- Cytidine + GTP → CMP + GDP + proton in the cytosol. cytidine kinase (GTP) (EC 2.7.1.213, 2.7.1.48), encoded by g.27005.CDS.1171.
- ATP + CMP ⇌ ADP + CDP in the cytosol. Cytidylate Kinase (CMP) (EC 2.7.4.14, 2.7.4.25), encoded by g.27005.CDS.1264.
- AMP + CTP ⇌ ADP + CDP in the cytosol. adenylate kinase (CTP), encoded by 591365.3.1690_17.peg.
- ATP + CDP ⇌ ADP + CTP in the cytosol. Nucleoside-Diphosphate Kinase (ATP:CDP) (EC 2.7.4.6), encoded by g.27005.CDS.648.
- CTP + Reduced thioredoxin → dCTP + Water + Oxidized thioredoxin in the cytosol. ribonucleoside-triphosphate reductase (CTP) (EC 1.17.4.2), encoded by g.27005.CDS.1570.
- CDP + Reduced thioredoxin → dCDP + Water + Oxidized thioredoxin in the cytosol. Ribonucleoside-Diphosphate Reductase (CDP) (EC 1.17.4.1), encoded by g.27005.CDS.1125 and g.27005.CDS.832 and g.27005.CDS.540.
- ATP + 2-deoxyadenosine → ADP + dAMP(2-) + proton in the cytosol. Deoxyadenosine Kinase (EC 2.7.1.145, 2.7.1.74, 2.7.1.76), encoded by g.27005.CDS.1229 and g.27005.CDS.1229.
- ATP + dAMP(2-) ⇌ ADP + dADP in the cytosol. ATP:AMP Phosphotransferase Ec:2.7.4.11, encoded by g.27005.CDS.1565.
- AMP + dATP ⇌ ADP + dADP in the cytosol. adenylate kinase (dATP), encoded by 591365.3.1690_17.peg.
- dATP + GMP ⇌ dADP + GDP in the cytosol. guanylate kinase (GMPdATP) (EC 2.7.4.8), encoded by g.27005.CDS.227.
- ATP + dADP ⇌ ADP + dATP in the cytosol. Nucleoside-Diphosphate Kinase (ATP:dADP) (EC 2.7.4.6), encoded by g.27005.CDS.648.
- ATP + Deoxyuridine → ADP + dUMP + proton in the cytosol. Deoxyuridine Kinase (ATP:Deoxyuridine) (EC 2.7.1.145, 2.7.1.21), encoded by g.27005.CDS.529.
- dUMP + 5,10-Methylenetetrahydrofolate → 7,8-Dihydrofolate + dTMP in the cytosol. Thymidylate Synthase (EC 2.1.1.45), encoded by 591365.3.784_20.peg.
- ATP + dTMP → ADP + dTDP in the cytosol. DTMP Kinase (EC 2.7.4.12, 2.7.4.13, 2.7.4.9), encoded by g.27005.CDS.448.
- AMP + dTTP ⇌ ADP + dTDP in the cytosol. adenylate kinase (dTTP), encoded by 591365.3.1690_17.peg.
- ATP + dTDP ⇌ ADP + dTTP in the cytosol. Nucleoside-Diphosphate Kinase (ATP:dTDP) (EC 2.7.4.6), encoded by g.27005.CDS.648.
- ATP + dUMP ⇌ ADP + dUDP in the cytosol. ATP:dUMP Phosphotransferase (EC 3.2.1.18), encoded by g.27005.CDS.227.
- AMP + dUTP ⇌ ADP + dUDP in the cytosol. adenylate kinase (dUTP), encoded by 591365.3.1690_17.peg.
- ATP + dUDP ⇌ ADP + dUTP in the cytosol. Nucleoside-Diphosphate Kinase (ATP:dUDP) (EC 2.7.4.6), encoded by g.27005.CDS.648.
- Deoxyuridine + hydrogenphosphate ⇌ 2-Deoxy-D-ribose 1-phosphate + uracil in the cytosol. Deoxyuridine Phosphorylase (EC 2.4.2.1, 2.4.2.2, 2.4.2.3, 2.4.2.4), encoded by (g.27005.CDS.670 or g.27005.CDS.985) or g.27005.CDS.739.
- ATP + GDP ⇌ ADP + GTP in the cytosol. Nucleoside-Diphosphate Kinase (ATP:GDP) (EC 2.7.4.6), encoded by g.27005.CDS.648.
- ATP + UDP ⇌ ADP + UTP in the cytosol. Nucleoside-Diphosphate Kinase (ATP:UDP) (EC 2.7.4.6), encoded by 591365.3.807_16.peg.
- ATP + Ammonium + UTP → ADP + CTP + 2 proton + hydrogenphosphate in the cytosol. CTP Synthase (NH3) (EC 6.3.4.2), encoded by g.27005.CDS.235 or g.27005.CDS.1738.
- Cytidine + UTP → CMP + proton + UDP in the cytosol. UTPcytidine 5-phosphotransferase (EC 2.7.1.48), encoded by g.27005.CDS.1171.
- Reduced thioredoxin + UTP → dUTP + Water + Oxidized thioredoxin in the cytosol. ribonucleoside-triphosphate reductase (UTP) (EC 1.17.4.2), encoded by g.27005.CDS.1570.
- AMP + UTP ⇌ ADP + UDP in the cytosol. Uridine triphosphate:AMP phosphotransferase (EC 2.7.4.10), encoded by 591365.3.1690_17.peg.
- Adenosine + hydrogenphosphate ⇌ Adenine + alpha-D-Ribose 1-phosphate in the cytosol. Purine-Nucleoside Phosphorylase (Adenosine) (EC 2.4.2.1), encoded by g.27005.CDS.985 or g.27005.CDS.670.
- hydrogenphosphate + xanthosine ⇌ alpha-D-Ribose 1-phosphate + Xanthine in the cytosol. Purine-Nucleoside Phosphorylase (Xanthosine) (EC 2.4.2.-, 2.4.2.1), encoded by g.27005.CDS.670 or g.27005.CDS.985.
- ADP + Reduced thioredoxin → dADP + Water + Oxidized thioredoxin in the cytosol. Ribonucleoside-Diphosphate Reductase (ADP) (EC 1.17.4.1), encoded by g.27005.CDS.1125 and g.27005.CDS.540 and g.27005.CDS.832.
- GDP + Reduced thioredoxin → dGDP + Water + Oxidized thioredoxin in the cytosol. Ribonucleoside-Diphosphate Reductase (GDP) (EC 1.17.4.1), encoded by g.27005.CDS.832 and g.27005.CDS.540 and g.27005.CDS.1125.
- AMP + dGTP ⇌ ADP + dGDP in the cytosol. adenylate kinase (dGTP), encoded by 591365.3.1690_17.peg.
- ATP + dGMP ⇌ ADP + dGDP in the cytosol. Deoxyguanylate Kinase (dGMP:ATP) (EC 2.7.4.12, 2.7.4.13, 2.7.4.8), encoded by g.27005.CDS.227 or g.27005.CDS.227.
- ATP + dGDP ⇌ ADP + dGTP in the cytosol. Nucleoside-Diphosphate Kinase (ATP:dGDP) (EC 2.7.4.6), encoded by g.27005.CDS.648.
- dGTP + Water → Deoxyguanosine + triphosphate(5-) in the cytosol. Nucleoside triphosphate tripolyhydrolase (EC 3.1.5.1), encoded by g.27005.CDS.375.
- ATP + Deoxyguanosine → ADP + dGMP + proton in the cytosol. ATP:Deoxyguanosine 5-Phosphotransferase (EC 2.7.1.113), encoded by (g.27005.CDS.1229 and g.27005.CDS.1229) or g.27005.CDS.1229.
- AMP + triphosphate(5-) ⇌ ADP + Diphosphate in the cytosol. adenylate kinase (Inorganic triphosphate) (EC 2.7.4.3), encoded by g.27005.CDS.1565.
- Reduced thioredoxin + UDP → dUDP + Water + Oxidized thioredoxin in the cytosol. Ribonucleoside-Diphosphate Reductase (UDP) (EC 1.17.4.1), encoded by g.27005.CDS.1125 and g.27005.CDS.832 and g.27005.CDS.540.
- ATP + Reduced thioredoxin → dATP + Water + Oxidized thioredoxin in the cytosol. ribonucleoside-triphosphate reductase (ATP) (EC 1.17.4.2), encoded by g.27005.CDS.1570.
- GTP + Reduced thioredoxin → dGTP + Water + Oxidized thioredoxin in the cytosol. ribonucleoside-triphosphate reductase (GTP) (EC 1.17.4.2), encoded by g.27005.CDS.1570.
- ATP + Thymidine → ADP + dTMP + proton in the cytosol. Thymidine Kinase (ATP:Thymidine) (EC 2.7.1.145, 2.7.1.21), encoded by g.27005.CDS.529.
- ATP + UMP ⇌ ADP + UDP in the cytosol. UMP Kinase (EC 2.7.4.14, 2.7.4.22, 2.7.4.4), encoded by 591365.3.peg.541.
- L-aspartate + GTP + IMP → N6-(1,2-Dicarboxyethyl)-AMP + GDP + 2 proton + hydrogenphosphate in the cytosol. Adenylosuccinate Synthase (EC 6.3.4.4), encoded by 591365.3.131.peg.
- Cytidine + ITP(3-) → CMP + proton + IDP(3-) in the cytosol. ITPcytidine 5-phosphotransferase (EC 2.7.4.14), encoded by g.27005.CDS.1264.
- ATP + IDP(3-) ⇌ ADP + ITP(3-) in the cytosol. Nucleoside-Diphosphate Kinase (ATP:IDP) (EC 2.7.4.6), encoded by g.27005.CDS.648.
- ATP + GMP ⇌ ADP + GDP in the cytosol. Guanylate Kinase (GMP:ATP) (EC 2.7.4.8), encoded by g.27005.CDS.227 or g.27005.CDS.227.
- GMP + 2 proton + Nicotinamide adenine dinucleotide phosphate - reduced → IMP + Nicotinamide adenine dinucleotide phosphate + Ammonium in the cytosol. GMP Reductase (EC 1.7.1.7), encoded by 591365.3.946.peg.
- Water + IMP + Nicotinamide adenine dinucleotide → proton + Nicotinamide adenine dinucleotide - reduced + Xanthosine 5-phosphate in the cytosol. IMP Dehydrogenase (EC 1.1.1.205), encoded by 591365.3.959_19.peg.
- ATP + L-glutamine + Water + Xanthosine 5-phosphate → AMP + L-glutamate + GMP + 2 proton + Diphosphate in the cytosol. GMP Synthase (EC 6.3.5.2), encoded by 591365.3.1871_17.peg.